De Novo Triacylglycerol Biosynthesis TG(18:0/20:3(5Z,8Z,11Z)/20:4(8Z,11Z,14Z,17Z)) (SMP0018528, PW019403)

Organism: Homo sapiens
Category: Metabolic

Reactions
1. NADH + Dihydroxyacetone phosphate + Hydrogen Ion => NAD + Glycerol 3-phosphate; catalyst: Glycerol-3-phosphate dehydrogenase [NAD(+)], cytoplasmic (GPD1)
2. Stearoyl-CoA + Glycerol 3-phosphate => Coenzyme A + LPA(18:0/0:0); catalyst: Glycerol-3-phosphate acyltransferase 1, mitochondrial (GPAM)
3. LPA(18:0/0:0) + Meadoyl-CoA => Coenzyme A + PA(18:0/20:3(5Z,8Z,11Z)); catalyst: 1-acyl-sn-glycerol-3-phosphate acyltransferase alpha (AGPAT1)
4. Water + PA(18:0/20:3(5Z,8Z,11Z)) => DG(18:0/20:3(5Z,8Z,11Z)/0:0) + Phosphate; catalyst: Phosphatidate phosphatase LPIN1 (LPIN1)
5. DG(18:0/20:3(5Z,8Z,11Z)/0:0) + Eicosatetraenoyl-CoA => Coenzyme A + TG(18:0/20:3(5Z,8Z,11Z)/20:4(8Z,11Z,14Z,17Z)); catalyst: Diacylglycerol O-acyltransferase 1 (DGAT1)

Linked pathways
Glycolysis via Dihydroxyacetone phosphate

Proteins
Glycerol-3-phosphate acyltransferase 1, mitochondrial (GPAM, Q9HCL2); Glycerol-3-phosphate dehydrogenase [NAD(+)], cytoplasmic (GPD1, P21695); 1-acyl-sn-glycerol-3-phosphate acyltransferase alpha (AGPAT1, Q99943); Diacylglycerol O-acyltransferase 1 (DGAT1, O75907); Phosphatidate phosphatase LPIN1 (LPIN1, Q14693)

Metabolites
Coenzyme A; DG(18:0/20:3(5Z,8Z,11Z)/0:0); Dihydroxyacetone phosphate; Eicosatetraenoyl-CoA; Glycerol 3-phosphate; Hydrogen Ion; LPA(18:0/0:0); Meadoyl-CoA; NAD; NADH; PA(18:0/20:3(5Z,8Z,11Z)); Phosphate; Stearoyl-CoA; TG(18:0/20:3(5Z,8Z,11Z)/20:4(8Z,11Z,14Z,17Z)); Water

Description
A triglyceride (TG, triacylglycerol, TAG, or triacylglyceride) is an ester derived from glycerol and three fatty acids. Triglycerides are the main constituents of body fat in humans and other animals, as well as vegetable fat. They are also present in the blood to enable the bidirectional transference of adipose fat and blood glucose from the liver, and are a major component of human skin oils. (Wikipedia) De novo biosynthesis of triglycerides is also known as the phosphatidic acid pathway, and it is mainly associated with the liver and adipose tissue. All membrane-localized enzymes are coloured dark green in the image. First, dihydroxyacetone phosphate (or glycerone phosphate) from glycolysis is used by the cytosolic enzyme glycerol-3-phosphate dehydrogenase [NAD(+)] to synthesize sn-glycerol 3-phosphate. Second, the mitochondrial outer membrane enzyme glycerol-3-phosphate acyltransferase esterifies an acyl-group to the sn-1 position of sn-glycerol 3-phosphate to form 1-acyl-sn-glycerol 3-phosphate (lysophosphatidic acid or LPA). The next three steps are localized to the endoplasmic reticulum membrane. The enzyme 1-acyl-sn-glycerol-3-phosphate acyltransferase converts LPA into phosphatidic acid (1,2-diacyl-sn-glycerol 3-phosphate) by esterifying an acyl-group to the sn-2 position of the glycerol backbone. Next, magnesium-dependent phosphatidate phosphatase catalyzes the conversion of phosphatidic acid into diacylglycerol. Last, the enzyme diacylglycerol O-acyltransferase synthesizes triacylglycerol from diacylglycerol and a fatty acyl-CoA.

References
PMID 18238778, PMID 21873652, PMID 16214399, PMID 8944226, PMID 24549054, PMID 7772607, PMID 14702039, PMID 17974005